# Biosynthesis of secondary metabolites - Nitrobacter hamburgensis (part 1 of 2)
KEGG pathway nha01110
Organism: Nitrobacter hamburgensis (Prokaryotes > Bacteria > Alphaproteobacteria > Nitrobacter)
Genes are placed on KEGG's reference pathway by orthology. The organism may not use every step.
Class: Pathway map

Valine/isoleucine biosynthesis, pyruvate => valine / 2-oxobutanoate => isoleucine (module M00019, complete in this genome):
1. Pyruvate <=> (S)-2-Acetolactate. (S)-2-Acetolactate + CO2 <=> 2 Pyruvate (R00226, EC 2.2.1.6). Catalysed by acetolactate synthase I/II/III large subunit: Nham_2722, Nham_3384; acetolactate synthase I/III small subunit: Nham_2721.
2. (S)-2-Acetolactate <=> 3-Hydroxy-3-methyl-2-oxobutanoic acid (R05071, EC 1.1.1.86). Catalysed by ketol-acid reductoisomerase: Nham_2720.
3. 3-Hydroxy-3-methyl-2-oxobutanoic acid <=> (R)-2,3-Dihydroxy-3-methylbutanoate. (R)-2,3-Dihydroxy-3-methylbutanoate + NADP+ <=> 3-Hydroxy-3-methyl-2-oxobutanoic acid + NADPH + H+ (R04440, EC 1.1.1.86). Catalysed by ketol-acid reductoisomerase: Nham_2720.
* Alternative to steps 2-3: (S)-2-Acetolactate => (R)-2,3-Dihydroxy-3-methylbutanoate. (R)-2,3-Dihydroxy-3-methylbutanoate + NADP+ <=> (S)-2-Acetolactate + NADPH + H+ (R04439, EC 1.1.1.86). Catalysed by ketol-acid reductoisomerase: Nham_2720.
4. (R)-2,3-Dihydroxy-3-methylbutanoate <=> 3-Methyl-2-oxobutanoic acid. (R)-2,3-Dihydroxy-3-methylbutanoate <=> 3-Methyl-2-oxobutanoic acid + H2O (R04441, EC 4.2.1.9). Catalysed by dihydroxy-acid dehydratase: Nham_0169.
5. 3-Methyl-2-oxobutanoic acid <=> L-Valine. L-Valine + 2-Oxoglutarate <=> 3-Methyl-2-oxobutanoic acid + L-Glutamate (R01214, EC 2.6.1.42). Catalysed by branched-chain amino acid aminotransferase: Nham_3139.
6. New starting compound: 2-Oxobutanoate <=> (S)-2-Aceto-2-hydroxybutanoate. Pyruvate + 2-Oxobutanoate <=> (S)-2-Aceto-2-hydroxybutanoate + CO2 (R08648, EC 2.2.1.6). Catalysed by acetolactate synthase I/II/III large subunit: Nham_2722, Nham_3384; acetolactate synthase I/III small subunit: Nham_2721.
7. (S)-2-Aceto-2-hydroxybutanoate <=> (R)-3-Hydroxy-3-methyl-2-oxopentanoate (R05069, EC 1.1.1.86). Catalysed by ketol-acid reductoisomerase: Nham_2720.
8. (R)-3-Hydroxy-3-methyl-2-oxopentanoate <=> (R)-2,3-Dihydroxy-3-methylpentanoate. (R)-2,3-Dihydroxy-3-methylpentanoate + NADP+ <=> (R)-3-Hydroxy-3-methyl-2-oxopentanoate + NADPH + H+ (R05068, EC 1.1.1.86). Catalysed by ketol-acid reductoisomerase: Nham_2720.
9. (R)-2,3-Dihydroxy-3-methylpentanoate <=> (S)-3-Methyl-2-oxopentanoic acid. (R)-2,3-Dihydroxy-3-methylpentanoate <=> (S)-3-Methyl-2-oxopentanoic acid + H2O (R05070, EC 4.2.1.9). Catalysed by dihydroxy-acid dehydratase: Nham_0169.
10. (S)-3-Methyl-2-oxopentanoic acid <=> L-Isoleucine. L-Isoleucine + 2-Oxoglutarate <=> (S)-3-Methyl-2-oxopentanoic acid + L-Glutamate (R02199, EC 2.6.1.42). Catalysed by branched-chain amino acid aminotransferase: Nham_3139.

Histidine biosynthesis, PRPP => histidine (module M00026, complete in this genome):
1. 5-Phospho-alpha-D-ribose 1-diphosphate <=> 1-(5-Phospho-D-ribosyl)-ATP. 1-(5-Phospho-D-ribosyl)-ATP + Diphosphate <=> ATP + 5-Phospho-alpha-D-ribose 1-diphosphate (R01071, EC 2.4.2.17). Catalysed by ATP phosphoribosyltransferase: Nham_3188; ATP phosphoribosyltransferase regulatory subunit: Nham_3187.
2. 1-(5-Phospho-D-ribosyl)-ATP <=> Phosphoribosyl-AMP. 1-(5-Phospho-D-ribosyl)-ATP + H2O <=> Phosphoribosyl-AMP + Diphosphate (R04035, EC 3.6.1.31). Catalysed by phosphoribosyl-ATP pyrophosphohydrolase: Nham_0127.
3. Phosphoribosyl-AMP <=> 5-(5-Phospho-D-ribosylaminoformimino)-1-(5-phosphoribosyl)-imidazole-4-carboxamide. Phosphoribosyl-AMP + H2O <=> 5-(5-Phospho-D-ribosylaminoformimino)-1-(5-phosphoribosyl)-imidazole-4-carboxamide (R04037, EC 3.5.4.19). Catalysed by phosphoribosyl-AMP cyclohydrolase: Nham_1658.
4. 5-(5-Phospho-D-ribosylaminoformimino)-1-(5-phosphoribosyl)-imidazole-4-carboxamide <=> N-(5'-Phospho-D-1'-ribulosylformimino)-5-amino-1-(5''-phospho-D-ribosyl)-4-imidazolecarboxamide (R04640, EC 5.3.1.16). Catalysed by phosphoribosylformimino-5-aminoimidazole carboxamide ribotide isomerase: Nham_0125.
5. N-(5'-Phospho-D-1'-ribulosylformimino)-5-amino-1-(5''-phospho-D-ribosyl)-4-imidazolecarboxamide <=> D-erythro-1-(Imidazol-4-yl)glycerol 3-phosphate. N-(5'-Phospho-D-1'-ribulosylformimino)-5-amino-1-(5''-phospho-D-ribosyl)-4-imidazolecarboxamide + L-Glutamine <=> D-erythro-1-(Imidazol-4-yl)glycerol 3-phosphate + 1-(5'-Phosphoribosyl)-5-amino-4-imidazolecarboxamide + L-Glutamate (R04558, EC 4.3.2.10). Catalysed by imidazole glycerol-phosphate synthase subunit HisF: Nham_0126; imidazole glycerol-phosphate synthase subunit HisH: Nham_0124.
6. D-erythro-1-(Imidazol-4-yl)glycerol 3-phosphate <=> 3-(Imidazol-4-yl)-2-oxopropyl phosphate. D-erythro-1-(Imidazol-4-yl)glycerol 3-phosphate <=> 3-(Imidazol-4-yl)-2-oxopropyl phosphate + H2O (R03457, EC 4.2.1.19). Catalysed by imidazoleglycerol-phosphate dehydratase: Nham_0122.
7. 3-(Imidazol-4-yl)-2-oxopropyl phosphate <=> L-Histidinol phosphate. L-Histidinol phosphate + 2-Oxoglutarate <=> 3-(Imidazol-4-yl)-2-oxopropyl phosphate + L-Glutamate (R03243, EC 2.6.1.9). Catalysed by histidinol-phosphate aminotransferase: Nham_0674.
8. L-Histidinol phosphate <=> L-Histidinol. L-Histidinol phosphate + H2O <=> L-Histidinol + Orthophosphate (R03013, EC 3.1.3.15). Catalysed by histidinol-phosphatase: Nham_1141.
9. L-Histidinol <=> L-Histidinal. L-Histidinol + NAD+ <=> L-Histidinal + NADH + H+ (R03012, EC 1.1.1.23). Catalysed by histidinol dehydrogenase: Nham_0286.
10. L-Histidinal <=> L-Histidine. L-Histidinal + H2O + NAD+ <=> L-Histidine + NADH + H+ (R01163, EC 1.1.1.23). Catalysed by histidinol dehydrogenase: Nham_0286.

Shikimate pathway, phosphoenolpyruvate + erythrose-4P => chorismate (module M00022, complete in this genome):
1. Phosphoenolpyruvate + D-Erythrose 4-phosphate <=> 2-Dehydro-3-deoxy-D-arabino-heptonate 7-phosphate. Phosphoenolpyruvate + D-Erythrose 4-phosphate + H2O <=> 2-Dehydro-3-deoxy-D-arabino-heptonate 7-phosphate + Orthophosphate (R01826, EC 2.5.1.54). Catalysed by 3-deoxy-7-phosphoheptulonate synthase: Nham_1483.
2. 2-Dehydro-3-deoxy-D-arabino-heptonate 7-phosphate <=> 3-Dehydroquinate. 2-Dehydro-3-deoxy-D-arabino-heptonate 7-phosphate <=> 3-Dehydroquinate + Orthophosphate (R03083, EC 4.2.3.4). Catalysed by 3-dehydroquinate synthase: Nham_0491, Nham_0984.
3. 3-Dehydroquinate <=> 3-Dehydroshikimate. 3-Dehydroquinate <=> 3-Dehydroshikimate + H2O (R03084, EC 4.2.1.10). Catalysed by 3-dehydroquinate dehydratase II: Nham_2187.
4. 3-Dehydroshikimate <=> Shikimate. Shikimate + NADP+ <=> 3-Dehydroshikimate + NADPH + H+ (R02413, EC 1.1.1.25). Catalysed by shikimate dehydrogenase: Nham_1109.
5. Shikimate <=> Shikimate 3-phosphate. ATP + Shikimate <=> ADP + Shikimate 3-phosphate (R02412, EC 2.7.1.71). Catalysed by shikimate kinase: Nham_0490.
6. Shikimate 3-phosphate <=> 5-O-(1-Carboxyvinyl)-3-phosphoshikimate. Phosphoenolpyruvate + Shikimate 3-phosphate <=> Orthophosphate + 5-O-(1-Carboxyvinyl)-3-phosphoshikimate (R03460, EC 2.5.1.19). Catalysed by 3-phosphoshikimate 1-carboxyvinyltransferase: Nham_0165.
7. 5-O-(1-Carboxyvinyl)-3-phosphoshikimate <=> Chorismate. 5-O-(1-Carboxyvinyl)-3-phosphoshikimate <=> Chorismate + Orthophosphate (R01714, EC 4.2.3.5). Catalysed by chorismate synthase: Nham_0770.

Tryptophan biosynthesis, chorismate => tryptophan (module M00023, complete in this genome):
1. Chorismate <=> Anthranilate. Chorismate + Ammonia <=> Anthranilate + Pyruvate + H2O (R00985, EC 4.1.3.27). Catalysed by anthranilate synthase: Nham_3238. Alternatively: Chorismate + L-Glutamine <=> Anthranilate + Pyruvate + L-Glutamate (R00986, EC 4.1.3.27). Catalysed by anthranilate synthase: Nham_3238.
2. Anthranilate <=> N-(5-Phospho-D-ribosyl)anthranilate. N-(5-Phospho-D-ribosyl)anthranilate + Diphosphate <=> Anthranilate + 5-Phospho-alpha-D-ribose 1-diphosphate (R01073, EC 2.4.2.18). Catalysed by anthranilate phosphoribosyltransferase: Nham_1734.
3. N-(5-Phospho-D-ribosyl)anthranilate <=> 1-(2-Carboxyphenylamino)-1-deoxy-D-ribulose 5-phosphate (R03509, EC 5.3.1.24). Catalysed by phosphoribosylanthranilate isomerase: Nham_0064.
4. 1-(2-Carboxyphenylamino)-1-deoxy-D-ribulose 5-phosphate <=> Indoleglycerol phosphate. 1-(2-Carboxyphenylamino)-1-deoxy-D-ribulose 5-phosphate <=> Indoleglycerol phosphate + CO2 + H2O (R03508, EC 4.1.1.48). Catalysed by indole-3-glycerol phosphate synthase: Nham_1733.
5. Indoleglycerol phosphate <=> L-Tryptophan. L-Serine + Indoleglycerol phosphate <=> L-Tryptophan + D-Glyceraldehyde 3-phosphate + H2O (R02722, EC 4.2.1.20). Catalysed by tryptophan synthase alpha chain: Nham_0062; tryptophan synthase beta chain: Nham_0063.

Glyoxylate cycle (module M00012, complete in this genome):
1. Acetyl-CoA + Oxaloacetate <=> Citrate. Citrate + CoA <=> Acetyl-CoA + H2O + Oxaloacetate (R00351, EC 2.3.3.1). Catalysed by citrate synthase: Nham_1708.
2. Citrate <=> cis-Aconitate. Citrate <=> cis-Aconitate + H2O (R01325, EC 4.2.1.3). Catalysed by aconitate hydratase: Nham_0408, Nham_0914, Nham_4079.
3. cis-Aconitate <=> Isocitrate. Isocitrate <=> cis-Aconitate + H2O (R01900, EC 4.2.1.3). Catalysed by aconitate hydratase: Nham_0408, Nham_0914, Nham_4079.
4. Isocitrate <=> Glyoxylate. Isocitrate <=> Succinate + Glyoxylate (R00479, EC 4.1.3.1). Catalysed by isocitrate/methylisocitrate lyase: Nham_1097.
5. Acetyl-CoA + Glyoxylate <=> (S)-Malate. (S)-Malate + CoA <=> Acetyl-CoA + H2O + Glyoxylate (R00472, EC 2.3.3.9). Catalysed by malate synthase: Nham_3565.
6. (S)-Malate <=> Oxaloacetate. (S)-Malate + NAD+ <=> Oxaloacetate + NADH + H+ (R00342, EC 1.1.1.37). Catalysed by malate dehydrogenase: Nham_0545.

Threonine biosynthesis, aspartate => homoserine => threonine (module M00018, complete in this genome):
1. L-Aspartate <=> 4-Phospho-L-aspartate. ATP + L-Aspartate <=> ADP + 4-Phospho-L-aspartate (R00480, EC 2.7.2.4). Catalysed by aspartate kinase: Nham_0472.
2. 4-Phospho-L-aspartate <=> L-Aspartate 4-semialdehyde. L-Aspartate 4-semialdehyde + Orthophosphate + NADP+ <=> 4-Phospho-L-aspartate + NADPH + H+ (R02291, EC 1.2.1.11). Catalysed by aspartate-semialdehyde dehydrogenase: Nham_3593.
3. L-Aspartate 4-semialdehyde <=> L-Homoserine. L-Homoserine + NAD+ <=> L-Aspartate 4-semialdehyde + NADH + H+ (R01773, EC 1.1.1.3). Catalysed by homoserine dehydrogenase: Nham_2309. Alternatively: L-Homoserine + NADP+ <=> L-Aspartate 4-semialdehyde + NADPH + H+ (R01775, EC 1.1.1.3). Catalysed by homoserine dehydrogenase: Nham_2309.
4. L-Homoserine <=> O-Phospho-L-homoserine. ATP + L-Homoserine <=> ADP + O-Phospho-L-homoserine (R01771, EC 2.7.1.39). Catalysed by homoserine kinase type II: Nham_3744.
5. O-Phospho-L-homoserine <=> L-Threonine. O-Phospho-L-homoserine + H2O <=> L-Threonine + Orthophosphate (R01466, EC 4.2.3.1). Catalysed by threonine synthase: Nham_0262.

Leucine biosynthesis, 2-oxoisovalerate => 2-oxoisocaproate (module M00432, complete in this genome):
1. 3-Methyl-2-oxobutanoic acid + Acetyl-CoA <=> alpha-Isopropylmalate. alpha-Isopropylmalate + CoA <=> Acetyl-CoA + 3-Methyl-2-oxobutanoic acid + H2O (R01213, EC 2.3.3.13). Catalysed by 2-isopropylmalate synthase: Nham_1490, Nham_2715.
2. alpha-Isopropylmalate <=> (2R,3S)-3-Isopropylmalate. alpha-Isopropylmalate <=> 2-Isopropylmaleate + H2O (R03968, EC 4.2.1.33). Catalysed by 3-isopropylmalate/(R)-2-methylmalate dehydratase large subunit: Nham_3584; 3-isopropylmalate/(R)-2-methylmalate dehydratase small subunit: Nham_3591. Then: (2R,3S)-3-Isopropylmalate <=> 2-Isopropylmaleate + H2O (R04001, EC 4.2.1.33). Catalysed by 3-isopropylmalate/(R)-2-methylmalate dehydratase large subunit: Nham_3584; 3-isopropylmalate/(R)-2-methylmalate dehydratase small subunit: Nham_3591.
3. (2R,3S)-3-Isopropylmalate => 4-Methyl-2-oxopentanoate. (2R,3S)-3-Isopropylmalate + NAD+ <=> (2S)-2-Isopropyl-3-oxosuccinate + NADH + H+ (R04426, EC 1.1.1.85). Catalysed by 3-isopropylmalate dehydrogenase: Nham_3595. Then: 4-Methyl-2-oxopentanoate + CO2 <=> (2S)-2-Isopropyl-3-oxosuccinate (R01652). Non-enzymatic.

dTDP-L-Rha biosynthesis, Glc-1P => dTDP-L-Rha (module M00793, complete in this genome):
1. D-Glucose 1-phosphate <=> dTDP-glucose. dTTP + D-Glucose 1-phosphate <=> Diphosphate + dTDP-glucose (R02328, EC 2.7.7.24). Catalysed by glucose-1-phosphate thymidylyltransferase: Nham_1059, Nham_3052.
2. dTDP-glucose <=> dTDP-4-oxo-6-deoxy-D-glucose. dTDP-glucose <=> dTDP-4-oxo-6-deoxy-D-glucose + H2O (R06513, EC 4.2.1.46). Catalysed by dTDP-glucose 4,6-dehydratase: Nham_1058, Nham_3054.
3. dTDP-4-oxo-6-deoxy-D-glucose <=> dTDP-4-dehydro-beta-L-rhamnose (R06514, EC 5.1.3.13). Catalysed by dTDP-4-dehydrorhamnose 3,5-epimerase: Nham_1060, Nham_2769, Nham_3055.
4. dTDP-4-dehydro-beta-L-rhamnose <=> dTDP-L-rhamnose. dTDP-L-rhamnose + NADP+ <=> dTDP-4-dehydro-beta-L-rhamnose + NADPH + H+ (R02777, EC 1.1.1.133). Catalysed by dTDP-4-dehydrorhamnose reductase: Nham_1061, Nham_3053.

Cysteine biosynthesis, serine => cysteine (module M00021, complete in this genome):
1. L-Serine <=> O-Acetyl-L-serine. L-Serine + Acetyl-CoA <=> O-Acetyl-L-serine + CoA (R00586, EC 2.3.1.30). Catalysed by serine O-acetyltransferase: Nham_2579.
2. O-Acetyl-L-serine + Hydrogen sulfide <=> L-Cysteine. O-Acetyl-L-serine + Hydrogen sulfide <=> L-Cysteine + Acetate (R00897, EC 2.5.1.47). Catalysed by cysteine synthase: Nham_1773, Nham_2067.

Photorespiration (module M00532, partly present):
1. D-Ribulose 1,5-bisphosphate <=> 2-Phosphoglycolate + 3-Phospho-D-glycerate. D-Ribulose 1,5-bisphosphate + Oxygen <=> 3-Phospho-D-glycerate + 2-Phosphoglycolate (R03140, EC 4.1.1.39). Catalysed by ribulose-bisphosphate carboxylase large chain: Nham_3751, Nham_4049, Nham_4332; ribulose-bisphosphate carboxylase small chain: Nham_3750, Nham_4050, Nham_4333.
2. 2-Phosphoglycolate <=> Glycolate. 2-Phosphoglycolate + H2O <=> Glycolate + Orthophosphate (R01334, EC 3.1.3.18). Catalysed by phosphoglycolate phosphatase: Nham_1479.
3. Glycolate + Oxygen <=> Glyoxylate + Hydrogen peroxide (R00475, EC 1.1.3.15). Catalysed by glycolate dehydrogenase FAD-linked subunit: Nham_3204; glycolate dehydrogenase FAD-binding subunit: Nham_3203; glycolate dehydrogenase iron-sulfur subunit: Nham_3202.
4. Hydrogen peroxide <=> Oxygen. 2 Hydrogen peroxide <=> Oxygen + 2 H2O (R00009, EC 1.11.1.6). Catalysed by catalase: Nham_0804, Nham_0843, Nham_0854.
5. From the product of step 3: Glyoxylate + L-Glutamate <=> 2-Oxoglutarate + Glycine. Glycine + 2-Oxoglutarate <=> Glyoxylate + L-Glutamate (R00372, EC 2.6.1.44). Catalysed by alanine-glyoxylate transaminase / serine-glyoxylate transaminase / serine-pyruvate transaminase: Nham_2804.
* Alternative to step 5: Glyoxylate => Glycine. L-Alanine + Glyoxylate <=> Pyruvate + Glycine (R00369, EC 2.6.1.44). Catalysed by alanine-glyoxylate transaminase / serine-glyoxylate transaminase / serine-pyruvate transaminase: Nham_2804.
6. Glycine <=> L-Serine. 5,10-Methylenetetrahydrofolate + Glycine + H2O <=> Tetrahydrofolate + L-Serine (R00945, EC 2.1.2.1). Catalysed by glycine hydroxymethyltransferase: Nham_1814.
7. L-Serine + Glyoxylate <=> Hydroxypyruvate + Glycine (R00588, EC 2.6.1.45). Catalysed by alanine-glyoxylate transaminase / serine-glyoxylate transaminase / serine-pyruvate transaminase: Nham_2804.
8. Hydroxypyruvate <=> D-Glycerate. D-Glycerate + NAD+ <=> Hydroxypyruvate + NADH + H+ (R01388, EC 1.1.1.26). Catalysed by glyoxylate reductase: Nham_0045.
9. D-Glycerate <=> 3-Phospho-D-glycerate. Reaction R01514. No gene is listed for this step.
10. From the product of step 7: Glycine <=> Ammonia. Glycine + Tetrahydrofolate + NAD+ <=> 5,10-Methylenetetrahydrofolate + Ammonia + CO2 + NADH + H+ (R01221, EC 1.4.1.27). Catalysed by glycine cleavage system P protein (glycine dehydrogenase): Nham_1618; dihydrolipoyl dehydrogenase: Nham_0537, Nham_1752; glycine cleavage system T protein (aminomethyltransferase): Nham_1620; glycine cleavage system H protein: Nham_1619.

Riboflavin biosynthesis, plants and bacteria, GTP => riboflavin/FMN/FAD (module M00125, partly present):
1. GTP <=> 2,5-Diamino-6-(5-phospho-D-ribosylamino)pyrimidin-4(3H)-one. GTP + 4 H2O <=> Formate + 2,5-Diamino-6-(5-phospho-D-ribosylamino)pyrimidin-4(3H)-one + 2 Orthophosphate (R00425, EC 3.5.4.25). Catalysed by 3,4-dihydroxy 2-butanone 4-phosphate synthase / GTP cyclohydrolase II: Nham_0752.
2. 2,5-Diamino-6-(5-phospho-D-ribosylamino)pyrimidin-4(3H)-one <=> 5-Amino-6-(5'-phosphoribosylamino)uracil. 2,5-Diamino-6-(5-phospho-D-ribosylamino)pyrimidin-4(3H)-one + H2O <=> 5-Amino-6-(5'-phosphoribosylamino)uracil + Ammonia (R03459, EC 3.5.4.26). Catalysed by diaminohydroxyphosphoribosylaminopyrimidine deaminase / 5-amino-6-(5-phosphoribosylamino)uracil reductase: Nham_1816.
3. 5-Amino-6-(5'-phosphoribosylamino)uracil <=> 5-Amino-6-(5'-phospho-D-ribitylamino)uracil. 5-Amino-6-(5'-phospho-D-ribitylamino)uracil + NADP+ <=> 5-Amino-6-(5'-phosphoribosylamino)uracil + NADPH + H+ (R03458, EC 1.1.1.193). Catalysed by diaminohydroxyphosphoribosylaminopyrimidine deaminase / 5-amino-6-(5-phosphoribosylamino)uracil reductase: Nham_1816.
4. 5-Amino-6-(5'-phospho-D-ribitylamino)uracil <=> 5-Amino-6-(1-D-ribitylamino)uracil. Reaction R07280. No gene is listed for this step.
5. New starting compound: D-Ribulose 5-phosphate <=> L-3,4-Dihydroxybutan-2-one 4-phosphate. D-Ribulose 5-phosphate <=> L-3,4-Dihydroxybutan-2-one 4-phosphate + Formate (R07281, EC 4.1.99.12). Catalysed by 3,4-dihydroxy 2-butanone 4-phosphate synthase / GTP cyclohydrolase II: Nham_0752.
6. 5-Amino-6-(1-D-ribitylamino)uracil + L-3,4-Dihydroxybutan-2-one 4-phosphate <=> 6,7-Dimethyl-8-(D-ribityl)lumazine. 5-Amino-6-(1-D-ribitylamino)uracil + L-3,4-Dihydroxybutan-2-one 4-phosphate <=> 6,7-Dimethyl-8-(D-ribityl)lumazine + 2 H2O + Orthophosphate (R04457, EC 2.5.1.78). Catalysed by 6,7-dimethyl-8-ribityllumazine synthase: Nham_1818.
7. 6,7-Dimethyl-8-(D-ribityl)lumazine <=> Riboflavin. 2 6,7-Dimethyl-8-(D-ribityl)lumazine <=> Riboflavin + 5-Amino-6-(1-D-ribitylamino)uracil (R00066, EC 2.5.1.9). Catalysed by riboflavin synthase: Nham_1817.
8. Riboflavin <=> FMN. ATP + Riboflavin <=> ADP + FMN (R00549, EC 2.7.1.26). Catalysed by riboflavin kinase / FMN adenylyltransferase: Nham_3161.
9. FMN <=> FAD. ATP + FMN <=> Diphosphate + FAD (R00161, EC 2.7.7.2). Catalysed by riboflavin kinase / FMN adenylyltransferase: Nham_3161.

C5 isoprenoid biosynthesis, non-mevalonate pathway (module M00096, partly present):
1. D-Glyceraldehyde 3-phosphate + Pyruvate <=> 1-Deoxy-D-xylulose 5-phosphate. Pyruvate + D-Glyceraldehyde 3-phosphate <=> 1-Deoxy-D-xylulose 5-phosphate + CO2 (R05636, EC 2.2.1.7). Catalysed by 1-deoxy-D-xylulose-5-phosphate synthase: Nham_0778.
2. 1-Deoxy-D-xylulose 5-phosphate <=> 2-C-Methyl-D-erythritol 4-phosphate. 2-C-Methyl-D-erythritol 4-phosphate + NADP+ <=> 1-Deoxy-D-xylulose 5-phosphate + NADPH + H+ (R05688, EC 1.1.1.267). Catalysed by 1-deoxy-D-xylulose-5-phosphate reductoisomerase: Nham_1700.
3. 2-C-Methyl-D-erythritol 4-phosphate <=> 4-(Cytidine 5'-diphospho)-2-C-methyl-D-erythritol. 2-C-Methyl-D-erythritol 4-phosphate + CTP <=> 4-(Cytidine 5'-diphospho)-2-C-methyl-D-erythritol + Diphosphate (R05633, EC 2.7.7.60). Catalysed by 2-C-methyl-D-erythritol 4-phosphate cytidylyltransferase / 2-C-methyl-D-erythritol 2,4-cyclodiphosphate synthase: Nham_1834.
4. 4-(Cytidine 5'-diphospho)-2-C-methyl-D-erythritol <=> 2-Phospho-4-(cytidine 5'-diphospho)-2-C-methyl-D-erythritol. 4-(Cytidine 5'-diphospho)-2-C-methyl-D-erythritol + ATP <=> 2-Phospho-4-(cytidine 5'-diphospho)-2-C-methyl-D-erythritol + ADP (R05634, EC 2.7.1.148). Catalysed by 4-diphosphocytidyl-2-C-methyl-D-erythritol kinase: Nham_3216.
5. 2-Phospho-4-(cytidine 5'-diphospho)-2-C-methyl-D-erythritol <=> 2-C-Methyl-D-erythritol 2,4-cyclodiphosphate. 2-Phospho-4-(cytidine 5'-diphospho)-2-C-methyl-D-erythritol <=> 2-C-Methyl-D-erythritol 2,4-cyclodiphosphate + CMP (R05637, EC 4.6.1.12). Catalysed by 2-C-methyl-D-erythritol 4-phosphate cytidylyltransferase / 2-C-methyl-D-erythritol 2,4-cyclodiphosphate synthase: Nham_1834.
6. 2-C-Methyl-D-erythritol 2,4-cyclodiphosphate <=> 1-Hydroxy-2-methyl-2-butenyl 4-diphosphate. 2-C-Methyl-D-erythritol 2,4-cyclodiphosphate + 2 Reduced ferredoxin <=> 1-Hydroxy-2-methyl-2-butenyl 4-diphosphate + H2O + 2 Oxidized ferredoxin (R08689, EC 1.17.7.1). Catalysed by (E)-4-hydroxy-3-methylbut-2-enyl-diphosphate synthase: Nham_0620. Alternatively: 1-Hydroxy-2-methyl-2-butenyl 4-diphosphate + H2O + Oxidized flavodoxin <=> 2-C-Methyl-D-erythritol 2,4-cyclodiphosphate + Reduced flavodoxin (R10859, EC 1.17.7.3). Catalysed by (E)-4-hydroxy-3-methylbut-2-enyl-diphosphate synthase: Nham_0620.
7. 1-Hydroxy-2-methyl-2-butenyl 4-diphosphate <=> Isopentenyl diphosphate. 1-Hydroxy-2-methyl-2-butenyl 4-diphosphate + 2 Reduced ferredoxin + 2 H+ <=> Isopentenyl diphosphate + 2 Oxidized ferredoxin + H2O (R05884, EC 1.17.7.4). Catalysed by 4-hydroxy-3-methylbut-2-en-1-yl diphosphate reductase: Nham_2679, Nham_3745.
8. Isopentenyl diphosphate <=> Dimethylallyl diphosphate. Reaction R01123. No gene is listed for this step.

Lysine biosynthesis, DAP aminotransferase pathway, aspartate => lysine (module M00527, partly present):
1. L-Aspartate <=> 4-Phospho-L-aspartate. Reaction R00480 (Nham_0472), as in step 1 of module M00018.
2. 4-Phospho-L-aspartate <=> L-Aspartate 4-semialdehyde. Reaction R02291 (Nham_3593), as in step 2 of module M00018.
3. L-Aspartate 4-semialdehyde <=> (2S,4S)-4-Hydroxy-2,3,4,5-tetrahydrodipicolinate. L-Aspartate 4-semialdehyde + Pyruvate <=> (2S,4S)-4-Hydroxy-2,3,4,5-tetrahydrodipicolinate + H2O (R10147, EC 4.3.3.7). Catalysed by 4-hydroxy-tetrahydrodipicolinate synthase: Nham_2262.
4. (2S,4S)-4-Hydroxy-2,3,4,5-tetrahydrodipicolinate <=> 2,3,4,5-Tetrahydrodipicolinate. 2,3,4,5-Tetrahydrodipicolinate + NAD+ + H2O <=> (2S,4S)-4-Hydroxy-2,3,4,5-tetrahydrodipicolinate + NADH + H+ (R04198, EC 1.17.1.8). Catalysed by 4-hydroxy-tetrahydrodipicolinate reductase: Nham_0158. Alternatively: 2,3,4,5-Tetrahydrodipicolinate + NADP+ + H2O <=> (2S,4S)-4-Hydroxy-2,3,4,5-tetrahydrodipicolinate + NADPH + H+ (R04199, EC 1.17.1.8). Catalysed by 4-hydroxy-tetrahydrodipicolinate reductase: Nham_0158.
5. 2,3,4,5-Tetrahydrodipicolinate <=> LL-2,6-Diaminoheptanedioate. Reaction R07613. No gene is listed for this step.
6. LL-2,6-Diaminoheptanedioate <=> meso-2,6-Diaminoheptanedioate (R02735, EC 5.1.1.7). Catalysed by diaminopimelate epimerase: Nham_3575.
7. meso-2,6-Diaminoheptanedioate <=> L-Lysine. meso-2,6-Diaminoheptanedioate <=> L-Lysine + CO2 (R00451, EC 4.1.1.20). Catalysed by diaminopimelate decarboxylase: Nham_3475.

Heme biosynthesis, plants and bacteria, glutamate => heme (module M00121, partly present):
1. L-Glutamate <=> L-Glutamyl-tRNA(Glu). tRNA(Glu) + L-Glutamate + ATP <=> L-Glutamyl-tRNA(Glu) + Diphosphate + AMP (R05578, EC 6.1.1.17). Catalysed by glutamyl-tRNA synthetase: Nham_1709.
2. L-Glutamyl-tRNA(Glu) <=> (S)-4-Amino-5-oxopentanoate. Reaction R04109. No gene is listed for this step.
3. (S)-4-Amino-5-oxopentanoate <=> 5-Aminolevulinate. Reaction R02272. No gene is listed for this step.
4. 5-Aminolevulinate <=> Porphobilinogen. 2 5-Aminolevulinate <=> Porphobilinogen + 2 H2O (R00036, EC 4.2.1.24). Catalysed by porphobilinogen synthase: Nham_2240.
5. Porphobilinogen <=> Hydroxymethylbilane. 4 Porphobilinogen + H2O <=> Hydroxymethylbilane + 4 Ammonia (R00084, EC 2.5.1.61). Catalysed by hydroxymethylbilane synthase: Nham_0562.
6. Hydroxymethylbilane <=> Uroporphyrinogen III. Hydroxymethylbilane <=> Uroporphyrinogen III + H2O (R03165, EC 4.2.1.75). Catalysed by uroporphyrinogen-III synthase: Nham_0563, Nham_2963.
7. Uroporphyrinogen III <=> Coproporphyrinogen III. Uroporphyrinogen III <=> Coproporphyrinogen III + 4 CO2 (R03197, EC 4.1.1.37). Catalysed by uroporphyrinogen decarboxylase: Nham_2936.
8. Coproporphyrinogen III <=> Protoporphyrinogen IX. Coproporphyrinogen III + Oxygen <=> Protoporphyrinogen IX + 2 CO2 + 2 H2O (R03220, EC 1.3.3.3). Catalysed by coproporphyrinogen III oxidase: Nham_3246.
9. Protoporphyrinogen IX => Protoporphyrin. Protoporphyrinogen IX + 3 Acceptor <=> Protoporphyrin + 3 Reduced acceptor (R12605, EC 1.3.99.-). Catalysed by protoporphyrinogen IX oxidase: Nham_0111.
10. Protoporphyrin <=> Heme. Protoporphyrin + Fe2+ <=> Heme + 2 H+ (R00310, EC 4.98.1.1). Catalysed by protoporphyrin/coproporphyrin ferrochelatase: Nham_3415.

Siroheme biosynthesis, glutamyl-tRNA => siroheme (module M00846, partly present):
1. L-Glutamyl-tRNA(Glu) <=> (S)-4-Amino-5-oxopentanoate. Reaction R04109. No gene is listed for this step.
2. (S)-4-Amino-5-oxopentanoate <=> 5-Aminolevulinate. Reaction R02272. No gene is listed for this step.
3. 5-Aminolevulinate <=> Porphobilinogen. Reaction R00036 (Nham_2240), as in step 4 of module M00121.
4. Porphobilinogen <=> Hydroxymethylbilane. Reaction R00084 (Nham_0562), as in step 5 of module M00121.
5. Hydroxymethylbilane <=> Uroporphyrinogen III. Reaction R03165 (Nham_0563, Nham_2963), as in step 6 of module M00121.
6. Uroporphyrinogen III <=> Precorrin 2. 2 S-Adenosyl-L-methionine + Uroporphyrinogen III <=> 2 S-Adenosyl-L-homocysteine + Precorrin 2 (R03194, EC 2.1.1.107). Catalysed by uroporphyrin-III C-methyltransferase / precorrin-2 dehydrogenase / sirohydrochlorin ferrochelatase: Nham_3562.
7. Precorrin 2 <=> Sirohydrochlorin. Precorrin 2 + NAD+ <=> Sirohydrochlorin + NADH + H+ (R03947, EC 1.3.1.76). Catalysed by uroporphyrin-III C-methyltransferase / precorrin-2 dehydrogenase / sirohydrochlorin ferrochelatase: Nham_3562.
8. Sirohydrochlorin <=> Siroheme. Siroheme + 2 H+ <=> Fe2+ + Sirohydrochlorin (R02864, EC 4.99.1.4). Catalysed by uroporphyrin-III C-methyltransferase / precorrin-2 dehydrogenase / sirohydrochlorin ferrochelatase: Nham_3562.

Ubiquinone biosynthesis, prokaryotes, chorismate (+ polyprenyl-PP) => ubiquinol (module M00117, partly present):
1. Chorismate <=> 4-Hydroxybenzoate. Reaction R01302. No gene is listed for this step.
2. 4-Hydroxybenzoate + all-trans-Polyprenyl diphosphate <=> 4-Hydroxy-3-polyprenylbenzoate. all-trans-Polyprenyl diphosphate + 4-Hydroxybenzoate <=> 4-Hydroxy-3-polyprenylbenzoate + Diphosphate (R05000, EC 2.5.1.39). Catalysed by 4-hydroxybenzoate polyprenyltransferase: Nham_3184.
3. 4-Hydroxy-3-polyprenylbenzoate <=> 2-Polyprenylphenol. Reaction R04985. No gene is listed for this step.
4. 2-Polyprenylphenol <=> 2-Polyprenyl-6-hydroxyphenol. Reaction R08768. No gene is listed for this step.
5. 2-Polyprenyl-6-hydroxyphenol <=> 2-Polyprenyl-6-methoxyphenol. 2-Polyprenyl-6-hydroxyphenol + S-Adenosyl-L-methionine <=> 2-Polyprenyl-6-methoxyphenol + S-Adenosyl-L-homocysteine (R08769, EC 2.1.1.222). Catalysed by 2-polyprenyl-6-hydroxyphenyl methylase / 3-demethylubiquinone-9 3-methyltransferase: Nham_0474.
6. 2-Polyprenyl-6-methoxyphenol <=> 2-Methoxy-6-all-trans-polyprenyl-1,4-benzoquinol. 2-Polyprenyl-6-methoxyphenol + Oxygen <=> 2-Methoxy-6-all-trans-polyprenyl-1,4-benzoquinol + H2O (R12658, EC 1.14.13.-). Catalysed by 2-octaprenyl-6-methoxyphenol hydroxylase: Nham_0088, Nham_2047.
7. 2-Methoxy-6-all-trans-polyprenyl-1,4-benzoquinol <=> 5-Methoxy-2-methyl-3-(all-trans-polyprenyl)benzene-1,4-diol. S-Adenosyl-L-methionine + 2-Methoxy-6-all-trans-polyprenyl-1,4-benzoquinol <=> S-Adenosyl-L-homocysteine + 5-Methoxy-2-methyl-3-(all-trans-polyprenyl)benzene-1,4-diol (R09737, EC 2.1.1.201). Catalysed by demethylmenaquinone methyltransferase / 2-methoxy-6-polyprenyl-1,4-benzoquinol methylase: Nham_0049.
8. 5-Methoxy-2-methyl-3-(all-trans-polyprenyl)benzene-1,4-diol <=> 3-Demethylubiquinol. Reaction R12067. No gene is listed for this step.
9. 3-Demethylubiquinol <=> Ubiquinol. S-Adenosyl-L-methionine + 3-Demethylubiquinol <=> S-Adenosyl-L-homocysteine + Ubiquinol (R12657, EC 2.1.1.64). Catalysed by 2-polyprenyl-6-hydroxyphenyl methylase / 3-demethylubiquinone-9 3-methyltransferase: Nham_0474.

Ornithine-ammonia cycle (module M00978, partly present):
1. Ammonia <=> L-Glutamine. ATP + L-Glutamate + Ammonia <=> ADP + Orthophosphate + L-Glutamine (R00253, EC 6.3.1.2). Catalysed by glutamine synthetase: Nham_2234.
2. L-Glutamine <=> Carbamoyl phosphate. 2 ATP + L-Glutamine + HCO3- + H2O <=> 2 ADP + Orthophosphate + L-Glutamate + Carbamoyl phosphate (R00575, EC 6.3.5.5). Catalysed by carbamoyl-phosphate synthase large subunit: Nham_2875; carbamoyl-phosphate synthase small subunit: Nham_2871.
3. Carbamoyl phosphate <=> L-Citrulline. Carbamoyl phosphate + L-Ornithine <=> Orthophosphate + L-Citrulline (R01398, EC 2.1.3.3). Catalysed by ornithine carbamoyltransferase: Nham_0643.
4. L-Citrulline <=> N-(L-Arginino)succinate. ATP + L-Citrulline + L-Aspartate <=> AMP + Diphosphate + N-(L-Arginino)succinate (R01954, EC 6.3.4.5). Catalysed by argininosuccinate synthase: Nham_3623.
5. N-(L-Arginino)succinate <=> L-Arginine. N-(L-Arginino)succinate <=> Fumarate + L-Arginine (R01086, EC 4.3.2.1). Catalysed by argininosuccinate lyase: Nham_3477.
6. L-Arginine <=> CO2 + Ammonia. Reaction R13308. No gene is listed for this step.

Pantothenate biosynthesis, valine/L-aspartate => pantothenate (module M00119, partly present):
1. L-Valine <=> 3-Methyl-2-oxobutanoic acid. Reaction R01214 (Nham_3139), as in step 5 of module M00019.
2. 3-Methyl-2-oxobutanoic acid <=> 2-Dehydropantoate. 5,10-Methylenetetrahydrofolate + 3-Methyl-2-oxobutanoic acid + H2O <=> Tetrahydrofolate + 2-Dehydropantoate (R01226, EC 2.1.2.11). Catalysed by 3-methyl-2-oxobutanoate hydroxymethyltransferase: Nham_1683.
3. 2-Dehydropantoate <=> (R)-Pantoate. (R)-Pantoate + NADP+ <=> 2-Dehydropantoate + NADPH + H+ (R02472, EC 1.1.1.169). Catalysed by 2-dehydropantoate 2-reductase: Nham_0186.
4. New starting compound: L-Aspartate <=> beta-Alanine. Reaction R00489. No gene is listed for this step.
5. (R)-Pantoate + beta-Alanine <=> Pantothenate. ATP + (R)-Pantoate + beta-Alanine <=> AMP + Diphosphate + Pantothenate (R02473, EC 6.3.2.1). Catalysed by pantoate--beta-alanine ligase: Nham_2423.

Trehalose biosynthesis, D-glucose-1P => trehalose (module M00565, partly present):
1. D-Glucose 1-phosphate <=> ADP-glucose. Reaction R00948. No gene is listed for this step.
2. ADP-glucose <=> Amylose. Reaction R02421. No gene is listed for this step.
3. Amylose <=> Starch (R02110, EC 2.4.1.18). Catalysed by 1,4-alpha-glucan branching enzyme: Nham_1464.
4. Starch <=> Maltodextrin. Starch + n H2O <=> (n+1) Maltodextrin (R11261, EC 3.2.1.68). Catalysed by isoamylase: Nham_1463.
5. Maltodextrin <=> 1-alpha-D-[(1->4)-alpha-D-Glucosyl](n-1)-alpha-D-glucopyranoside (R01824, EC 5.4.99.15). Catalysed by (1->4)-alpha-D-glucan 1-alpha-D-glucosylmutase: Nham_1461.
6. 1-alpha-D-[(1->4)-alpha-D-Glucosyl](n-1)-alpha-D-glucopyranoside <=> alpha,alpha-Trehalose. 1-alpha-D-[(1->4)-alpha-D-Glucosyl](n-1)-alpha-D-glucopyranoside + H2O <=> alpha,alpha-Trehalose + Maltodextrin (R11256, EC 3.2.1.141). Catalysed by maltooligosyltrehalose trehalohydrolase: Nham_1462.

C10-C20 isoprenoid biosynthesis, bacteria (module M00364, partly present):
1. Dimethylallyl diphosphate + Isopentenyl diphosphate <=> Geranyl diphosphate. Dimethylallyl diphosphate + Isopentenyl diphosphate <=> Diphosphate + Geranyl diphosphate (R01658, EC 2.5.1.1). Catalysed by farnesyl diphosphate synthase: Nham_0623.
2. Geranyl diphosphate + Isopentenyl diphosphate <=> trans,trans-Farnesyl diphosphate. Geranyl diphosphate + Isopentenyl diphosphate <=> Diphosphate + trans,trans-Farnesyl diphosphate (R02003, EC 2.5.1.10). Catalysed by farnesyl diphosphate synthase: Nham_0623.
3. trans,trans-Farnesyl diphosphate + Isopentenyl diphosphate <=> Geranylgeranyl diphosphate. Reaction R02061. No gene is listed for this step.

Further reactions:
* 3-Oxo-OPC8-CoA <=> OPC6-CoA. OPC6-CoA + Acetyl-CoA <=> CoA + 3-Oxo-OPC8-CoA (R07891, EC 2.3.1.16). Catalysed by acetyl-CoA acyltransferase: Nham_0358.
* 3-Oxo-OPC6-CoA <=> OPC4-CoA. OPC4-CoA + Acetyl-CoA <=> CoA + 3-Oxo-OPC6-CoA (R07895, EC 2.3.1.16). Catalysed by acetyl-CoA acyltransferase: Nham_0358.
* 3-Oxo-OPC4-CoA <=> (+)-7-Isojasmonic acid CoA. (+)-7-Isojasmonic acid CoA + Acetyl-CoA <=> CoA + 3-Oxo-OPC4-CoA (R07899, EC 2.3.1.16). Catalysed by acetyl-CoA acyltransferase: Nham_0358.
* Geranylgeranyl diphosphate <=> Prephytoene diphosphate. 2 Geranylgeranyl diphosphate <=> Diphosphate + Prephytoene diphosphate (R02065, EC 2.5.1.32). Catalysed by 15-cis-phytoene synthase: Nham_1802.
* Prephytoene diphosphate <=> 15-cis-Phytoene. Prephytoene diphosphate <=> Diphosphate + 15-cis-Phytoene (R04218, EC 2.5.1.32). Catalysed by 15-cis-phytoene synthase: Nham_1802.
* Acetyl-CoA <=> Acetoacetyl-CoA. 2 Acetyl-CoA <=> CoA + Acetoacetyl-CoA (R00238, EC 2.3.1.16, 2.3.1.9). Catalysed by acetyl-CoA C-acetyltransferase: Nham_0358, Nham_1086, Nham_2560.
* Demethylmenaquinol <=> Menaquinol. Demethylmenaquinol + S-Adenosyl-L-methionine <=> Menaquinol + S-Adenosyl-L-homocysteine (R09736, EC 2.1.1.163). Catalysed by demethylmenaquinone methyltransferase / 2-methoxy-6-polyprenyl-1,4-benzoquinol methylase: Nham_0049.
* 3,4-Dihydroxy-L-phenylalanine <=> 4,5-seco-Dopa. 3,4-Dihydroxy-L-phenylalanine + Oxygen <=> 4,5-seco-Dopa (R08836, EC 1.13.11.-). Catalysed by 4,5-DOPA dioxygenase extradiol: Nham_3977.
* D-Fructose 6-phosphate <=> D-Mannose 6-phosphate. D-Mannose 6-phosphate <=> D-Fructose 6-phosphate (R00772, EC 5.3.1.8). Catalysed by mannose-1-phosphate guanylyltransferase / mannose-6-phosphate isomerase: Nham_1303, Nham_2782.
* D-Mannose 6-phosphate <=> D-Mannose 1-phosphate (R01818, EC 5.4.2.8). Catalysed by phosphomannomutase / phosphoglucomutase: Nham_0458.
* D-Mannose 1-phosphate <=> GDP-mannose. GTP + D-Mannose 1-phosphate <=> Diphosphate + GDP-mannose (R00885, EC 2.7.7.13). Catalysed by mannose-1-phosphate guanylyltransferase / mannose-6-phosphate isomerase: Nham_1303, Nham_2782.
* Glycine <=> 5-Aminolevulinate. Succinyl-CoA + Glycine <=> 5-Aminolevulinate + CoA + CO2 (R00830, EC 2.3.1.37). Catalysed by 5-aminolevulinate synthase: Nham_0276.
* Anthraniloyl-CoA <=> 2-Methylquinolin-4-ol. Anthraniloyl-CoA + 2 Malonyl-CoA <=> 2-Methylquinolin-4-ol + 3 CO2 + 3 CoA (R12049, EC 2.3.1.-). Catalysed by acyl carrier protein: Nham_2352.
* Indoleglycerol phosphate <=> Indole. Indoleglycerol phosphate <=> Indole + D-Glyceraldehyde 3-phosphate (R02340, EC 4.2.1.20). Catalysed by tryptophan synthase alpha chain: Nham_0062; tryptophan synthase beta chain: Nham_0063.
* L-Methionine <=> S-Adenosyl-L-methionine. Orthophosphate + Diphosphate + S-Adenosyl-L-methionine <=> ATP + L-Methionine + H2O (R00177, EC 2.5.1.6). Catalysed by S-adenosylmethionine synthetase: Nham_2753.
* L-Tryptophan <=> Tryptamine. L-Tryptophan <=> Tryptamine + CO2 (R00685, EC 4.1.1.105, 4.1.1.28). Catalysed by aromatic-L-amino-acid/L-tryptophan decarboxylase: Nham_1334.
* Prephenate <=> Phenylpyruvate. Prephenate <=> Phenylpyruvate + H2O + CO2 (R01373, EC 4.2.1.51). Catalysed by prephenate dehydratase: Nham_0365.
* Phenylpyruvate <=> L-Phenylalanine. L-Phenylalanine + 2-Oxoglutarate <=> Phenylpyruvate + L-Glutamate (R00694, EC 2.6.1.1, 2.6.1.9). Catalysed by aspartate aminotransferase: Nham_1103; histidinol-phosphate aminotransferase: Nham_0674.
* L-Arogenate <=> L-Tyrosine. L-Arogenate + NAD+ <=> L-Tyrosine + CO2 + NADH + H+ (R00732, EC 1.3.1.43). Catalysed by cyclohexadieny/prephenate dehydrogenase: Nham_0673.
* L-Arogenate <=> L-Phenylalanine. L-Arogenate <=> L-Phenylalanine + H2O + CO2 (R00691, EC 4.2.1.51). Catalysed by prephenate dehydratase: Nham_0365.
* L-Glutamate + L-Cysteine => gamma-L-Glutamyl-L-cysteine. ATP + L-Glutamate + L-Cysteine <=> ADP + Orthophosphate + gamma-L-Glutamyl-L-cysteine (R00894, EC 6.3.2.2). Catalysed by glutamate---cysteine ligase: Nham_0250.
* L-Histidine => Hercynine. L-Histidine + 3 S-Adenosyl-L-methionine + H+ <=> Hercynine + 3 S-Adenosyl-L-homocysteine (R01169, EC 2.1.1.44). Catalysed by L-histidine Nalpha-methyltransferase: Nham_1639.
* trans,trans-Farnesyl diphosphate <=> di-trans,poly-cis-Undecaprenyl diphosphate. trans,trans-Farnesyl diphosphate + 8 Isopentenyl diphosphate <=> di-trans,poly-cis-Undecaprenyl diphosphate + 8 Diphosphate (R06447, EC 2.5.1.31). Catalysed by undecaprenyl diphosphate synthase: Nham_1698.
* trans,trans-Farnesyl diphosphate <=> all-trans-Octaprenyl diphosphate. trans,trans-Farnesyl diphosphate + 5 Isopentenyl diphosphate <=> all-trans-Octaprenyl diphosphate + 5 Diphosphate (R09248, EC 2.5.1.90). Catalysed by octaprenyl-diphosphate synthase: Nham_3215.
